Phenylobacterium-zucineum (paromita98/RECONSTRUCTION-OF-GENOME-SCALE-METABOLIC-MODEL): chlorpyrifos degradation
Organism: Phenylobacterium zucineum
3 reactions.

reaction | equation | compartment | EC | gene rule | PMID
rxn03721_c0: rxn03721 | H2O + DNTP <-> H+ + PNP + DETP | cytosol | 3.1.8.1 | - | -
rxn03837_c0: rxn03837 | H2O + Paraoxon <-> H+ + PNP + Diethylphosphoric acid | cytosol | 3.1.8.1 | - | -
rxn11584_c0: rxn11584 | H2O + Aryl dialkyl phosphate <-> H+ + Phenol + Dialkyl phosphate | cytosol | 3.1.8.1 | - | -